Methionine Metabolism in an organism or community that the file does not name
Subsystem of SRR9220559.asm1 (Gibbons-Lab/2021_microbiome_course_data), a genome-scale metabolic model of an organism or community that the file does not name. It holds 30 reactions and 27 genes.
The model file names no subsystems; reactions are grouped by the subsystem or pathway that their identifiers have in BiGG, VMH, KEGG or MetaCyc, so a group may be only a fragment of its pathway.

1. Acireductone dioxygenase (ARD_1), EC 1.13.11.54
   1,2-Dihydroxy-5-(methylthio)pent-1-en-3-one + O2 -> 4-Methylthio-2-oxobutanoate + Formate + H+  (cytosol)

2. Methionine transaminase (ARAT), EC 2.6.1.5, 2.6.1.57
   4-Methylthio-2-oxobutanoate + L-Glutamate <-> 2-Oxoglutarate + H+ + L-Methionine  (cytosol)
   Genes: k141_144_20 or k141_180_47

3. Methionine adenosyltransferase (METAT), EC 2.5.1.6
   ATP + H2O + L-Methionine -> S-Adenosyl-L-methionine + Phosphate + Diphosphate  (cytosol)
   Genes: k141_141_91

4. Cytosine 5 methyltransferase (CYTOM), EC 2.1.1.37
   S-Adenosyl-L-methionine + Cytosine <-> 5-Methylcytosine + S-Adenosyl-L-homocysteine + H+  (cytosol)
   Genes: k141_111_6

5. S-adenosylhomocysteine nucleosidase (AHCYSNS), EC 3.2.2.9
   S-Adenosyl-L-homocysteine + H2O -> Adenine + S-Ribosyl-L-homocysteine  (cytosol)
   Genes: k141_75_23 or k141_75_24

6. S-ribosylhomocysteine cleavage enzyme (RHCCE), EC 4.4.1.21
   S-Ribosyl-L-homocysteine -> 4,5-dihydroxy-2,3-pentanedione + L-Homocysteine  (cytosol)
   Genes: k141_41_57

7. Autoinducer-2 kinase (AI2K)
   ATP + 4,5-dihydroxy-2,3-pentanedione -> ADP + (4S)-4-hydroxy-5-phosphonooxypentane-2,3-dione + H+  (cytosol)
   Genes: k141_207_2

8. Phospho-AI-2 isomerase (PAI2I)
   (4S)-4-hydroxy-5-phosphonooxypentane-2,3-dione -> 3-hydroxy-5-phosphonooxypentane-2,4-dione  (cytosol)
   Genes: k141_207_9

9. 3-hydroxy-2,4-pentadione 5-phosphate thiolase (PAI2T)
   CoA + 3-hydroxy-5-phosphonooxypentane-2,4-dione -> Acetyl-CoA + Dihydroxyacetone phosphate  (cytosol)
   Genes: k141_207_8

10. Homoserine O trans acetylase (HSERTA), EC 2.3.1.31
   Acetyl-CoA + L-Homoserine -> O Acetyl L homoserine + CoA  (cytosol)
   Genes: k141_180_3 or k141_46_59

11. O acetylhomoserine  thiol  lyase (AHSERL), EC 2.5.1.49
   O Acetyl L homoserine + Methanethiol -> Acetate + H+ + L-Methionine  (cytosol)
   Genes: k141_51_4

12. Metb1 (rev) (METB1), EC 2.5.1.48
   O Acetyl L homoserine + L-Cysteine <-> Acetate + L-Cystathionine + H+  (cytosol)
   Genes: k141_137_29

13. Cystathionine g lyase (CYSTGL), EC 4.4.1.1
   L-Cystathionine + H2O -> 2-Oxobutanoate + L-Cysteine + Ammonium  (cytosol)
   Genes: k141_137_29 or k141_46_59

14. O-succinylhomoserine lyase (L-cysteine) (SHSL1), EC 2.5.1.48
   L-Cysteine + O-Succinyl-L-homoserine -> L-Cystathionine + H+ + Succinate  (cytosol)
   Genes: k141_137_29

15. Cystathionine b-lyase (CYSTL), EC 4.4.1.8
   L-Cystathionine + H2O -> L-Homocysteine + Ammonium + Pyruvate  (cytosol)
   Genes: k141_137_29 or k141_46_59 or k141_48_45 or k141_49_93

16. Adenosylhomocysteinase (AHCi), EC 3.3.1.1
   S-Adenosyl-L-homocysteine + H2O <-> Adenosine + L-Homocysteine  (cytosol)
   Genes: k141_75_23

17. Cystathionine beta synthase (CYSTS), EC 4.2.1.22
   L-Homocysteine + L-Serine -> L-Cystathionine + H2O  (cytosol)
   Genes: k141_51_4

18. Homocysteine S-methyltransferase (HCYSMT), EC 2.1.1.10
   S-Adenosyl-L-methionine + L-Homocysteine -> S-Adenosyl-L-homocysteine + H+ + L-Methionine  (cytosol)
   Genes: k141_180_9 or k141_32_56

19. Methionine g lyase (METGL), EC 4.4.1.11
   H2O + L-Methionine -> 2-Oxobutanoate + Methanethiol + Ammonium  (cytosol)
   Genes: k141_137_29

20. MS_1
   L-Homocysteine + 5 Methyltetrahydropteroyltri L glutamate C25H36N8O12 <-> Tetrahydropteroyltri L glutamate C24H34N8O12 + L-Methionine  (cytosol)
   Genes: k141_99_72

21. Homocysteine Methyltransferase (HCYSMT2), EC 2.1.1.10
   L-Homocysteine + S-Methyl-L-methionine -> H+ + 2 L-Methionine  (cytosol)

22. Methionine synthase (METS), EC 2.1.1.13
   5-Methyltetrahydrofolate + L-Homocysteine -> H+ + L-Methionine + 5,6,7,8-Tetrahydrofolate  (cytosol)
   Genes: k141_151_15 or k141_180_9 or (k141_151_15 and k141_180_9)

23. 5 methyltetrahydropteroyltriglutamate homocysteine S methyltransferase (MHPGLUT), EC 2.1.1.14
   L-Homocysteine + 5 Methyltetrahydropteroyltri L glutamate C25H36N8O12 -> Tetrahydropteroyltri L glutamate C24H34N8O12 + L-Methionine  (cytosol)
   Genes: k141_151_15

24. O succinylhomoserine lyase  H2S (SHSL2), EC 2.5.1.-, 2.5.1.48
   Hydrogen sulfide + O-Succinyl-L-homoserine <-> L-Homocysteine + Succinate + H+  (cytosol)
   Genes: k141_137_29 or k141_46_59

25. O-succinylhomoserine lyase (H2S) (SHSL2r), EC 2.5.1.-, 2.5.1.48
   Hydrogen sulfide + O-Succinyl-L-homoserine <-> H+ + L-Homocysteine + Succinate  (cytosol)
   Genes: k141_137_29 or k141_46_59

26. O acetylhomoserine  thiol  lyase (AHSERL2), EC 2.5.1.49
   O Acetyl L homoserine + Hydrogen sulfide -> Acetate + H+ + L-Homocysteine  (cytosol)
   Genes: k141_137_29 or k141_46_59

27. Homoserine O-succinyltransferase (HSST), EC 2.3.1.46
   L-Homoserine + Succinyl-CoA -> CoA + O-Succinyl-L-homoserine  (cytosol)
   Genes: k141_180_3

28. O succinylhomoserine lyase  elimination   reversible (SHSL4r), EC 2.5.1.48, 4.2.99.9
   H2O + O-Succinyl-L-homoserine -> 2-Oxobutanoate + H+ + Ammonium + Succinate  (cytosol)
   Genes: k141_137_29

29. L-methionine-S-oxide reductase (METSOXR1), EC 1.8.4.13, 1.8.4.14
   L-Methionine Sulfoxide + Reduced thioredoxin -> H2O + L-Methionine + Oxidized thioredoxin  (cytosol)
   Genes: k141_227_90 or (k141_111_131 and k141_154_16) or (k141_111_131 and k141_40_118) or (k141_111_131 and k141_99_104) or (k141_154_16 and k141_156_46) or (k141_154_16 and k141_227_90) or (k141_156_46 and k141_99_104) or (k141_227_90 and k141_40_118) or (k141_227_90 and k141_99_104)

30. L-methionine-R-sulfoxide reductase (METSOXR2), EC 1.8.4.14
   L-methionine-R-sulfoxide + Reduced thioredoxin -> H2O + L-Methionine + Oxidized thioredoxin  (cytosol)
   Genes: k141_128_107 or k141_154_16 or k141_227_90 or k141_99_104 or (k141_111_131 and k141_154_16) or (k141_111_131 and k141_40_118) or (k141_111_131 and k141_99_104) or (k141_128_107 and k141_154_16) or (k141_128_107 and k141_99_104) or (k141_154_16 and k141_227_90) or (k141_227_90 and k141_40_118) or (k141_227_90 and k141_99_104)

Genes: k141_75_23, k141_75_24, k141_51_4, k141_137_29, k141_46_59, k141_207_2, k141_144_20, k141_180_47, k141_48_45, k141_49_93, k141_111_6, k141_180_9, k141_32_56, k141_180_3, k141_141_91, k141_151_15, k141_227_90, k141_111_131, k141_154_16, k141_40_118, k141_99_104, k141_156_46, k141_128_107, k141_99_72, k141_207_9, k141_207_8, k141_41_57